D-Glutamine and D-glutamate metabolism in Lactobacillus acetotolerans
Subsystem of Lactobacillus acetotolerans strain UBA5347 (Tjmoutinho/Lactobacillus), a genome-scale metabolic model of Lactobacillus acetotolerans. It holds 3 reactions and 2 genes.
The model file names no subsystems; reactions are grouped by the subsystem or pathway that their identifiers have in BiGG, VMH, KEGG or MetaCyc, so a group may be only a fragment of its pathway.

1. glutamate racemase, EC 5.1.1.3
   L-Glutamate <-> D-Glutamate  (cytosol)
   Genes: 1600_._20_._peg_._135

2. UDP-N-acetylmuramoyl-L-alanine:D-glutamate ligase(ADP-forming), EC 6.3.2.9
   ATP + D-Glutamate + UDP-N-acetylmuramoyl-L-alanine -> ADP + Phosphate + H+ + UDP-N-acetylmuramoyl-L-alanyl-D-glutamate  (cytosol)
   Genes: 1600_._20_._peg_._663

3. UDP-N-acetylmuramate:L-alanine ligase (ADP-forming), EC 6.3.2.8
   ATP + L-Alanine + UDP-MurNAc -> ADP + Phosphate + H+ + UDP-N-acetylmuramoyl-L-alanine  (cytosol)